AGORA 1.03 Bacteroides oleiciplenus YIT 12058: Tryptophan metabolism
Organism: Bacteroides oleiciplenus YIT 12058
10 reactions and 9 genes.

reaction | equation | compartment | EC | gene rule | PMID
anthranilate synthase | chorismate + L-glutamine -> anthranilate + L-glutamate(1-) + H+ + pyruvate | cytosol | 4.1.3.27 | 742727.4.peg.98 or 742727.4.peg.99 | -
anthranilate phosphoribosyltransferase | anthranilate + 5-Phospho-alpha-D-ribose 1-diphosphate -> Diphosphate + N-(5-Phospho-D-ribosyl)anthranilate | cytosol | 2.4.2.18 | 742727.4.peg.97 | -
phosphoribosylanthranilate isomerase | N-(5-Phospho-D-ribosyl)anthranilate <-> 1-(2-Carboxyphenylamino)-1-deoxy-D-ribulose 5-phosphate | cytosol | 5.3.1.24 | 742727.4.peg.95 | -
indole-3-glycerol-phosphate synthase | 1-(2-Carboxyphenylamino)-1-deoxy-D-ribulose 5-phosphate + H+ -> C-(3-Indolyl)-glycerol 3-phosphate + CO2 + H2O | cytosol | 4.1.1.48 | 742727.4.peg.96 | -
tryptophan synthase (indoleglycerol phosphate) | C-(3-Indolyl)-glycerol 3-phosphate + L-serine -> Glyceraldehyde 3-phosphate + H2O + L-tryptophan | cytosol | 4.2.1.20 | 742727.4.peg.101 or 742727.4.peg.94 | -
Tryptophanase (L-tryptophan) irreversible | H2O + L-tryptophan -> Indole + Ammonium + pyruvate | cytosol | - | g.27474.CDS.3433 | -
tryptophan synthase (indole) | Indole + L-serine -> H2O + L-tryptophan | cytosol | 4.2.1.122, 4.2.1.20 | 742727.4.peg.101 or 742727.4.peg.94 | -
tryptophan transaminase | 2-Oxoglutarate + L-tryptophan <-> L-glutamate(1-) + Indolepyruvate | cytosol | 2.6.1.27 | 742727.4.peg.3824 | -
tryptophan synthase (indoleglycerol phosphate) | C-(3-Indolyl)-glycerol 3-phosphate -> Glyceraldehyde 3-phosphate + Indole | cytosol | 4.1.2.8, 4.2.1.20 | 742727.4.peg.101 or 742727.4.peg.94 | -
anthranilate synthase 2 | chorismate + Ammonium -> anthranilate + H2O + H+ + pyruvate | cytosol | 4.1.3.27 | 742727.4.peg.98 or 742727.4.peg.99 | -

Genes: 742727.4.peg.97, 742727.4.peg.98, 742727.4.peg.99, 742727.4.peg.96, 742727.4.peg.95, g.27474.CDS.3433, 742727.4.peg.101, 742727.4.peg.94, 742727.4.peg.3824